One subsystem of SRR9220395.asm1 (Gibbons-Lab/2021_microbiome_course_data), a genome-scale metabolic model of an organism or community that the file does not name: 23 reactions.
The model file names no subsystems; reactions are grouped by the subsystem or pathway that their identifiers have in BiGG, VMH, KEGG or MetaCyc, so a group may be only a fragment of its pathway.

reaction | equation | compartment | EC | gene rule | PMID
1,4-alpha-D-glucan transport via diffusion (extracellular to periplasm) irreversible | 1,4-alpha-D-glucan [extracellular space] → 1,4-alpha-D-glucan [periplasm] | several | 2.4.1.161 | - | -
2 5 diketo D gluconate transport via diffusion  extracellular to periplasm | 2,5-diketo-D-gluconate [extracellular space] ⇌ 2,5-diketo-D-gluconate [periplasm] | several | - | - | -
Ketogluconate transport via diffusion  extracellular to periplasm | 2-Dehydro-D-gluconate [extracellular space] ⇌ 2-Dehydro-D-gluconate [periplasm] | several | - | - | -
3-methylbutanoic acid transport via diffusion (extracellular to periplasm) | 3-Methylbutanoic acid [extracellular space] ⇌ 3-Methylbutanoic acid [periplasm] | several | - | - | -
Protocatechuate outher membrane transport | 3,4-Dihydroxybenzoate [extracellular space] ⇌ 3,4-Dihydroxybenzoate [periplasm] | several | - | - | -
P-aminobenzoyl glutamate transport via diffusion (extracellular to periplasm) | 4-aminobenzoyl-glutamate [extracellular space] ⇌ 4-aminobenzoyl-glutamate [periplasm] | several | - | - | -
4-Hydroxybenzoate transport (extracellular) | 4-Hydroxybenzoate [extracellular space] ⇌ 4-Hydroxybenzoate [periplasm] | several | - | - | -
4 Oxopentanoate transport via diffusion | 4 Oxopentanoate [extracellular space] ⇌ 4 Oxopentanoate [periplasm] | several | - | - | -
D amino valeric acid transport via diffusion  extracellular to periplasm | 5-Aminopentanoate [extracellular space] ⇌ 5-Aminopentanoate [periplasm] | several | - | - | -
Adenosine transport via diffusion (extracellular to periplasm) | Adenosine [extracellular space] ⇌ Adenosine [periplasm] | several | - | - | -
Cellulose export system | Cellulose (n=4 repeating units) [periplasm] → Cellulose (n=4 repeating units) [extracellular space] | several | - | - | -
Deoxyadenosine transport via diffusion (extracellular to periplasm) | Deoxyadenosine [extracellular space] ⇌ Deoxyadenosine [periplasm] | several | - | - | -
Deoxycytidine transport via diffusion (extracellular to periplasm) | Deoxycytidine [extracellular space] ⇌ Deoxycytidine [periplasm] | several | - | - | -
Deoxyuridine transport via diffusion (extracellular to periplasm) | Deoxyuridine [extracellular space] ⇌ Deoxyuridine [periplasm] | several | - | - | -
Ferric-dicitrate transport via ton system (extracellular) | Fe(III)dicitrate [extracellular space] + H+ [periplasm] → Fe(III)dicitrate [periplasm] + H+ [cytosol] | several | - | - | -
Fe-enterobactin transport via ton system (extracellular) | Fe-enterobactin [extracellular space] + H+ [periplasm] → Fe-enterobactin [periplasm] + H+ [cytosol] | several | - | - | -
Bicarbonate transport via diffusion (extracellular to periplasm) | Bicarbonate [extracellular space] ⇌ Bicarbonate [periplasm] | several | - | - | -
Indole 3 acetate transport  exterior | Indole 3 acetate [periplasm] ⇌ Indole 3 acetate [extracellular space] | several | - | - | -
Inosine transport via diffusion (extracellular to periplasm) | Inosine [extracellular space] ⇌ Inosine [periplasm] | several | - | - | -
MaltoseMaltotriose transport via diffusion (extracellular to periplasm) irreversible | Maltose [extracellular space] → Maltose [periplasm] | several | - | - | -
Salmochelin S4 Fe III transport via ton system extracellular | H+ [periplasm] + Salmochelin-S4-Fe-III [extracellular space] → H+ [cytosol] + Salmochelin-S4-Fe-III [periplasm] | several | - | - | -
Trinitrotoluene transport via diffusion  extracellular to periplasm  irreversible | 2 4 6 Trinitrotoluene [extracellular space] → 2 4 6 Trinitrotoluene [periplasm] | several | - | - | -
Uridine transport via diffusion (extracellular to periplasm) | Uridine [extracellular space] ⇌ Uridine [periplasm] | several | - | - | -

Subsystem: Transport, Outer Membrane